Starch and sucrose metabolism in Faecalibacterium prausnitzii 4 (metagenomic species pangenome msp_0389)
Subsystem of Gut microbiome atlas model msp_0389, a genome-scale metabolic model of Faecalibacterium prausnitzii 4 (metagenomic species pangenome msp_0389). It holds 18 reactions.
The model file names no subsystems; reactions are grouped by the subsystem or pathway that their identifiers have in BiGG, VMH, KEGG or MetaCyc, so a group may be only a fragment of its pathway.

1. beta-D-Glucoside glucohydrolase (rxn00020), EC 3.2.1.21
   H2O + CELB → 2 beta-D-Glucose  (cytosol)

2. 1,4-beta-D-Glucan glucohydrolase (rxn00222), EC 3.2.1.74, 3.2.1.21
   H2O + CELB → 2 D-Glucose  (cytosol)

3. Cellobiose:orthophosphate alpha-D-glucosyltransferase (rxn00698), EC 2.4.1.20
   Phosphate + H+ + CELB ⇌ D-Glucose + Glucose-1-phosphate  (cytosol)

4. alpha,alpha-Trehalose:orthophosphate beta-D-glucosyltransferase (rxn01966), EC 2.4.1.64
   Phosphate + H+ + TRHL ⇌ D-Glucose + beta-D-Glucose 1-phosphate  (cytosol)

5. Amylomaltase (maltotriose) (rxn08126), EC 2.4.1.25
   Maltose + Amylotriose ⇌ D-Glucose + Maltotetraose  (cytosol)

6. Amylomaltase (maltotetraose) (rxn08127), EC 2.4.1.25
   Maltose + Maltotetraose ⇌ D-Glucose + Maltopentaose  (cytosol)

7. Amylomaltase (maltopentaose) (rxn08128), EC 2.4.1.25
   Maltose + Maltopentaose ⇌ D-Glucose + Maltohexaose  (cytosol)

8. beta-D-Glucose 1-phosphate 1,6-phosphomutase (rxn01967), EC 5.4.2.6
   beta-D-Glucose 1-phosphate ⇌ beta-D-Glucose 6-phosphate  (cytosol)

9. ATP:alpha-D-glucose-1-phosphate adenyltransferase (rxn00695), EC 2.7.7.27
   ATP + Glucose-1-phosphate ⇌ PPi + ADPglucose  (cytosol)

10. CTP:D-glucose-1-phosphate cytidylyltransferase (rxn00702), EC 2.7.7.33
   CTP + Glucose-1-phosphate ⇌ PPi + CDP-glucose  (cytosol)

11. 1,4-alpha-D-Glucan:orthophosphate alpha-D-glucosyltransferase (rxn06096), EC 2.4.1.1
   Phosphate + H+ + Starch ⇌ Glucose-1-phosphate + Amylose  (cytosol)

12. Sucrose 6-phosphate fructohydrolase (rxn02760), EC 3.2.1.26
   H2O + 6-Phosphosucrose → D-glucose-6-phosphate + D-Fructose  (cytosol)

13. Cyclomaltodextrin dextrin-hydrolase (decyclizing) (rxn06316), EC 3.2.1.54
   H2O + Cyclomaltodextrin → Maltodextrin  (cytosol)

14. D-Glucoside glucohydrolase (rxn06403), EC 3.2.1.21
   H2O + D-Glucoside → D-Glucose + ROH  (cytosol)

15. rxn11965, EC 2.7.1.69
   H+ + TRHL + Protein N-pros-phosphohistidine → Trehalose 6-phosphate + Protein histidine  (cytosol)

16. 1,4-alpha-D-Glucan maltohydrolase (rxn06097), EC 3.2.1.2
   Starch → 4 D-Glucose + Maltose  (cytosol)

17. alpha-D-Glucoside glucohydrolase (rxn00022), EC 3.2.1.20
   H2O + Maltose → 2 D-Glucose  (cytosol)

18. Protein-N(pai)-phosphohistidine:sugar N(pai)-phosphotransferase (rxn06592), EC 2.7.1.69
   H+ + Maltose + Protein N-pros-phosphohistidine → maltose-6-phosphate + Protein histidine  (cytosol)